CP008896 (sDiegoMart/coralme): Anaplerotic Reactions
Organism: an organism or community that the file does not name
6 reactions and 5 genes.
The model file names no subsystems; reactions are grouped by the subsystem or pathway that their identifiers have in BiGG, VMH, KEGG or MetaCyc, so a group may be only a fragment of its pathway.

1. Malate synthase, EC 2.3.3.9
   H2O + Acetyl-CoA + Glyoxylate → H+ + CoA + L-Malate  (cytosol)
   Genes: G_PA14_06290

2. Malic enzyme (NAD), EC 1.1.1.38, 1.1.1.39, 1.1.1.40
   NAD+ + L-Malate → NADH + Pyruvate + CO2  (cytosol)
   Genes: G_PA14_66680

3. Malic enzyme (NADP), EC 1.1.1.40
   NADP+ + L-Malate → NADPH + Pyruvate + CO2  (cytosol)
   Genes: G_PA14_66680

4. Inorganic diphosphatase, EC 3.6.1.1
   H2O + Diphosphate → 2 Phosphate + H+  (cytosol)
   Genes: G_PA14_11690

5. Phosphoenolpyruvate carboxylase, EC 4.1.1.31
   H2O + CO2 + Phosphoenolpyruvate → Phosphate + H+ + Oxaloacetate  (cytosol)
   Genes: G_PA14_16690

6. Phosphoenolpyruvate carboxykinase, EC 4.1.1.49
   ATP + Oxaloacetate → ADP + CO2 + Phosphoenolpyruvate  (cytosol)
   Genes: G_PA14_68580

Genes: G_PA14_06290, G_PA14_11690, G_PA14_16690, G_PA14_68580, G_PA14_66680